One subsystem of blankName (saracardoso/Metabolic_Models), a genome-scale metabolic model of Homo sapiens: 30 reactions and 6 genes.

1. MAR02152, EC 2.3.1.85, 2.3.1.179
   acetyl-[ACP] + H+ + malonyl-[ACP] -> [ACP] + acetoacetyl-[ACP] + CO2  (cytosol)
   Genes: OXSM or FASN
   Evidence: PMID 11750882, 4452359, 6137188, 7567999, 7834997, 8962082 Closed in the default model.

2. MAR02153, EC 2.3.1.85, 2.3.1.86, 1.1.1.100
   acetoacetyl-[ACP] + H+ + NADPH -> (R)-3-hydroxybutanoyl-[ACP] + NADP+  (cytosol)
   Genes: FASN
   Evidence: PMID 11750882, 4452359, 6137188, 7567999, 7834997, 8962082 Closed in the default model.

3. MAR02154, EC 2.3.1.85, 4.2.1.59
   (R)-3-hydroxybutanoyl-[ACP] -> but-2-enoyl-[ACP] + H2O  (cytosol)
   Genes: FASN
   Evidence: PMID 6137188, 8962082 Closed in the default model.

4. MAR02155, EC 2.1.3.85, 1.3.1.39
   but-2-enoyl-[ACP] + H+ + NADPH -> butyryl-[ACP] + NADP+  (cytosol)
   Genes: PECR or MECR or FASN Closed in the default model.

5. MAR02156, EC 2.3.1.85, 2.3.1.41, 2.3.1.179
   butyryl-[ACP] + H+ + malonyl-[ACP] -> [ACP] + 3-oxohexanoyl-[ACP] + CO2  (cytosol)
   Genes: OXSM or FASN
   Evidence: PMID 11750882, 4452359, 6137188, 7567999, 7834997, 8962082 Closed in the default model.

6. MAR02157, EC 2.3.1.85, 2.3.1.86, 1.1.1.100
   3-oxohexanoyl-[ACP] + H+ + NADPH -> D-3-hydroxyhexanoyl-[ACP] + NADP+  (cytosol)
   Genes: FASN
   Evidence: PMID 11750882, 4452359, 6137188, 7567999, 7834997, 8962082 Closed in the default model.

7. MAR02158, EC 2.3.1.85, 4.2.1.59
   D-3-hydroxyhexanoyl-[ACP] -> (2E)-hexenoyl-[ACP] + H2O  (cytosol)
   Genes: FASN
   Evidence: PMID 7567999 Closed in the default model.

8. MAR02159, EC 2.3.1.85, 1.3.1.39
   (2E)-hexenoyl-[ACP] + H+ + NADPH -> hexanoyl-[ACP] + NADP+  (cytosol)
   Genes: FASN
   Evidence: PMID 7567999 Closed in the default model.

9. MAR02160, EC 2.3.1.85, 2.3.1.41, 2.3.1.179
   H+ + hexanoyl-[ACP] + malonyl-[ACP] -> [ACP] + 3-oxooctanoyl-[ACP] + CO2  (cytosol)
   Genes: OXSM or FASN
   Evidence: PMID 11750882, 4452359, 6137188, 7567999, 7834997, 8962082 Closed in the default model.

10. MAR02161, EC 2.3.1.85, 2.3.1.86, 1.1.1.100
   3-oxooctanoyl-[ACP] + H+ + NADPH -> (R)-3-hydroxyoctanoyl-[ACP] + NADP+  (cytosol)
   Genes: FASN
   Evidence: PMID 11750882, 4452359, 6137188, 7567999, 7834997, 8962082 Closed in the default model.

11. MAR02162, EC 2.3.1.85, 4.2.1.59
   (R)-3-hydroxyoctanoyl-[ACP] -> (2E)-octenoyl-[ACP] + H2O  (cytosol)
   Genes: FASN
   Evidence: PMID 7567999 Closed in the default model.

12. MAR02163, EC 2.3.1.85, 1.3.1.39
   (2E)-octenoyl-[ACP] + H+ + NADPH -> NADP+ + octanoyl-[ACP]  (cytosol)
   Genes: FASN
   Evidence: PMID 7567999 Closed in the default model.

13. MAR02164, EC 2.3.1.85, 2.3.1.41, 2.3.1.179
   H+ + malonyl-[ACP] + octanoyl-[ACP] -> [ACP] + 3-oxodecanoyl-[ACP] + CO2  (cytosol)
   Genes: OXSM or FASN
   Evidence: PMID 11750882, 4452359, 6137188, 7567999, 7834997, 8962082 Closed in the default model.

14. MAR02165, EC 2.3.1.85, 2.3.1.86, 1.1.1.100
   3-oxodecanoyl-[ACP] + H+ + NADPH -> (R)-3-hydroxydecanoyl-[ACP] + NADP+  (cytosol)
   Genes: FASN
   Evidence: PMID 11750882, 4452359, 6137188, 7567999, 7834997, 8962082 Closed in the default model.

15. MAR02166, EC 2.3.1.85, 4.2.1.59
   (R)-3-hydroxydecanoyl-[ACP] -> (2E)-decenoyl-[ACP] + H2O  (cytosol)
   Genes: FASN
   Evidence: PMID 7567999 Closed in the default model.

16. MAR02167, EC 2.3.1.85, 1.3.1.39
   (2E)-decenoyl-[ACP] + H+ + NADPH -> decanoyl-[ACP] + NADP+  (cytosol)
   Genes: FASN
   Evidence: PMID 7567999 Closed in the default model.

17. MAR02168, EC 2.3.1.85, 2.3.1.41, 2.3.1.179
   decanoyl-[ACP] + H+ + malonyl-[ACP] -> [ACP] + 3-oxododecanoyl-[ACP] + CO2  (cytosol)
   Genes: OXSM or FASN
   Evidence: PMID 11750882, 4452359, 6137188, 7567999, 7834997, 8962082 Closed in the default model.

18. MAR02169, EC 2.3.1.85, 2.3.1.86, 1.1.1.100
   3-oxododecanoyl-[ACP] + H+ + NADPH -> D-3-hydroxydodecanoyl-[ACP] + NADP+  (cytosol)
   Genes: FASN
   Evidence: PMID 11750882, 4452359, 6137188, 7567999, 7834997, 8962082 Closed in the default model.

19. MAR02170, EC 2.3.1.85, 4.2.1.59
   D-3-hydroxydodecanoyl-[ACP] -> (2E)-dodecenoyl-[ACP] + H2O  (cytosol)
   Genes: FASN
   Evidence: PMID 7567999 Closed in the default model.

20. MAR02171, EC 2.3.1.85, 1.3.1.39
   (2E)-dodecenoyl-[ACP] + H+ + NADPH -> dodecanoyl-[ACP] + NADP+  (cytosol)
   Genes: FASN
   Evidence: PMID 7567999 Closed in the default model.

21. MAR02173, EC 2.3.1.85, 2.3.1.41, 2.3.1.179
   dodecanoyl-[ACP] + H+ + malonyl-[ACP] -> [ACP] + 3-oxotetradecanoyl-[ACP] + CO2  (cytosol)
   Genes: OXSM or FASN
   Evidence: PMID 11750882, 4452359, 6137188, 7567999, 7834997, 8962082 Closed in the default model.

22. MAR02174, EC 2.3.1.85, 2.3.1.86, 1.1.1.100
   3-oxotetradecanoyl-[ACP] + H+ + NADPH -> HMA + NADP+  (cytosol)
   Genes: FASN
   Evidence: PMID 11750882, 4452359, 6137188, 7567999, 7834997, 8962082 Closed in the default model.

23. MAR02175, EC 2.3.1.85, 4.2.1.59
   HMA -> (2E)-tetradecenoyl-[ACP] + H2O  (cytosol)
   Genes: FASN
   Evidence: PMID 7567999 Closed in the default model.

24. MAR02176, EC 2.3.1.85, 1.3.1.39
   (2E)-tetradecenoyl-[ACP] + H+ + NADPH -> NADP+ + tetradecanoyl-[ACP]  (cytosol)
   Genes: FASN
   Evidence: PMID 7567999 Closed in the default model.

25. MAR02178, EC 2.3.1.85, 2.3.1.41, 2.3.1.179
   H+ + malonyl-[ACP] + tetradecanoyl-[ACP] -> [ACP] + 3-oxohexadecanoyl-[ACP] + CO2  (cytosol)
   Genes: OXSM or FASN
   Evidence: PMID 11750882, 4452359, 6137188, 7567999, 7834997, 8962082 Closed in the default model.

26. MAR02179, EC 2.3.1.85, 2.3.1.86, 1.1.1.100
   3-oxohexadecanoyl-[ACP] + H+ + NADPH -> (R)-3-hydroxypalmitoyl-[ACP] + NADP+  (cytosol)
   Genes: FASN
   Evidence: PMID 11750882, 4452359, 6137188, 7567999, 7834997, 8962082 Closed in the default model.

27. MAR02180, EC 2.3.1.85, 4.2.1.59
   (R)-3-hydroxypalmitoyl-[ACP] -> (2E)-hexadecenoyl-[ACP] + H2O  (cytosol)
   Genes: FASN
   Evidence: PMID 7567999 Closed in the default model.

28. MAR02181, EC 2.3.1.85, 1.3.1.39
   (2E)-hexadecenoyl-[ACP] + H+ + NADPH -> hexadecanoyl-[ACP] + NADP+  (cytosol)
   Genes: FASN
   Evidence: PMID 7567999 Closed in the default model.

29. MAR04156, EC 6.4.1.2
   acetyl-CoA + ATP + HCO3- -> ADP + H+ + malonyl-CoA + Pi  (cytosol)
   Genes: ACACB or ACACA
   Evidence: PMID 7732023, 16854592, 18455495, 10677481, 16721829, 17126822, 235695, 24055, 6116153, 6116159, 6116163, 6138355, 7732023, 9099716

30. MAR04295, EC 6.4.1.2
   acetyl-CoA + ATP + HCO3- -> ADP + H+ + malonyl-CoA + Pi  (mitochondria)
   Genes: ACACB
   Evidence: PMID 10677481, 16721829, 17126822, 235695, 24055, 6116153, 6116159, 6116163, 6138355, 7732023, 9099716

Genes: OXSM, FASN, PECR, MECR, ACACB, ACACA

Subsystem: Fatty acid biosynthesis (even-chain)